One subsystem of AGORA2 Salmonella enterica subsp enterica serovar Typhi str Ty21a, a genome-scale metabolic model of Salmonella enterica subsp enterica serovar Typhi str Ty21a, version 2.01: 207 reactions and 64 genes (part 1 of 2).

1. 2-Acyl-1-(1-alkenyl)-sn-glycero-3-phosphate hydrolase
   2-Acyl-1-(1-Alkenyl)-Sn-Glycero-3-Phosphate + H2O <=> 1-Alkenyl-2-acylglycerol + 2 H+ + phosphate  (cytosol)
   Genes: WP_000840119.1

2. CDPcholine:1-alkenyl-2-acylglycerol cholinephosphotransferase
   1-Alkenyl-2-acylglycerol + CDPcholine <=> Choline plasmalogen + CMP + H+  (cytosol)
   Genes: WP_000039987.1

3. 1-Alkyl-2-acylglycerol: choline phosphotransferase
   1-alkyl 2-acylglycerol + CDPcholine <=> 1-alkyl 2-acylglycerol 3-phosphocholine + CMP + H2O + H+  (cytosol)
   Genes: WP_000052221.1

4. 14-methyl-hexa-decanoyl-ACP[acyl-carrier-protein] transferase, EC 2.3.1.180
   14-methyl-hexa-decanoyl-ACP + CoA <=> acyl carrier protein + fa12coa,Anteiso-C17:0 CoA Anteisoheptadecanoyl-CoA  (cytosol)
   Genes: TY21A_RS08815
   MetaNetX MNXR53361

5. 2-methylbutanoyl-CoA[acyl-carrier-protein] transferase, EC 2.3.1.180
   2-methylbutanoyl-CoA(4-) + acyl carrier protein <=> 2-methylbutanoyl-ACP,2-methylbutyryl-ACP + CoA  (cytosol)
   Genes: TY21A_RS08815
   MetaNetX MNXR53357

6. 12-methyl-tetra-decanoyl-ACP[acyl-carrier-protein] transferase, EC 2.3.1.180
   12-methyl-tetra-decanoyl-ACP + CoA <=> acyl carrier protein + fa4coa,Anteiso-C15:0 CoA Anteisopentadecanoyl-CoA  (cytosol)
   Genes: TY21A_RS08815
   MetaNetX MNXR53360

7. 2-methylpropionyl-CoA[acyl-carrier-protein] transferase, EC 2.3.1.180
   acyl carrier protein + isobutyryl-CoA(4-) <=> 2-methylpropionyl-ACP,isobutyryl-ACP + CoA  (cytosol)
   Genes: TY21A_RS08815
   MetaNetX MNXR53359

8. 14-methyl-pentadecanoyl-ACP[acyl-carrier-protein] transferase, EC 2.3.1.180
   14-methyl-pentadecanoyl-ACP + CoA <=> acyl carrier protein + fa6coa,Iso-C16:0 CoA Isohexadecanoyl-CoA  (cytosol)
   Genes: TY21A_RS08815
   MetaNetX MNXR53365

9. 15-methyl-hexa-decanoyl-ACP[acyl-carrier-protein] transferase, EC 2.3.1.180
   15-methyl-hexa-decanoyl-ACP + CoA <=> acyl carrier protein + fa11coa, Iso-C17:0 CoA Isoheptadecanoyl-CoA  (cytosol)
   Genes: TY21A_RS08815
   MetaNetX MNXR53363

10. 13-methyl-tetra-decanoyl-ACP[acyl-carrier-protein] transferase, EC 2.3.1.180
   13-methyl-tetra-decanoyl-ACP + CoA <=> acyl carrier protein + fa3coa,Iso-C15:0 CoA Isopentadecanoyl-CoA  (cytosol)
   Genes: TY21A_RS08815
   MetaNetX MNXR53362

11. 12-methyl-tridecanoyl-ACP[acyl-carrier-protein] transferase, EC 2.3.1.180
   12-methyl-tridecanoyl-ACP + CoA <=> acyl carrier protein + fa1coa,Iso-C14:0 CoA Isotetradecanoyl-CoA  (cytosol)
   Genes: TY21A_RS08815
   MetaNetX MNXR53364

12. 3-methylbutanoyl-CoA[acyl-carrier-protein] transferase, EC 2.3.1.180
   acyl carrier protein + Isovaleryl-CoA <=> 3-methylbutanoyl-ACP,isovaleryl-ACP + CoA  (cytosol)
   Genes: TY21A_RS08815
   MetaNetX MNXR53358

13. hexadecanoyl-ACP[acyl-carrier-protein] transferase, EC 2.3.1.180
   CoA + Palmitoyl-ACP (n-C16:0ACP) <=> acyl carrier protein + Palmitoyl-CoA (n-C16:0CoA)  (cytosol)
   Genes: TY21A_RS08815
   MetaNetX MNXR78083

14. stearyl-ACP[acyl-carrier-protein] transferase, EC 2.3.1.180
   CoA + Octadecanoyl-ACP (n-C18:0ACP) <=> acyl carrier protein + Stearoyl-CoA (n-C18:0CoA)  (cytosol)
   Genes: TY21A_RS08815
   MetaNetX MNXR53368

15. tetradecanoyl-ACP[acyl-carrier-protein] transferase, EC 2.3.1.180
   CoA + Myristoyl-ACP (n-C14:0ACP) <=> acyl carrier protein + Tetradecanoyl-CoA (n-C14:0CoA)  (cytosol)
   Genes: TY21A_RS08815
   MetaNetX MNXR53366

16. myristoyl-1-acylglycerol-3-phosphate O-acyltransferase, EC 2.3.1.51
   1-tetradecanoyl-sn-glycerol 3-phosphate + Tetradecanoyl-CoA (n-C14:0CoA) => CoA + 1,2-ditetradecanoyl-sn-glycerol 3-phosphate  (cytosol)
   Genes: TY21A_RS15740 or WP_000965730.1
   MetaNetX MNXR94333

17. CDP-diacylglycerol synthetase (n-C14:0), EC 2.7.7.41
   CTP + H+ + 1,2-ditetradecanoyl-sn-glycerol 3-phosphate => CDP-1,2-ditetradecanoylglycerol + Diphosphate  (cytosol)
   Genes: WP_000922422.1 or TY21A_RS01120
   MetaNetX MNXR82152

18. CDP-Diacylglycerol pyrophostatase (n-C14:0), EC 3.6.1.26
   CDP-1,2-ditetradecanoylglycerol + H2O => CMP + 2 H+ + 1,2-ditetradecanoyl-sn-glycerol 3-phosphate  (cytosol)
   Genes: WP_000750765.1 or TY21A_RS18095
   MetaNetX MNXR81884

19. Phosphatidylglycerol synthase (n-C14:0), EC 2.7.8.5
   CDP-1,2-ditetradecanoylglycerol + Glycerol 3-phosphate => CMP + H+ + Phosphatidylglycerophosphate (ditetradecanoyl, n-C14:0)  (cytosol)
   Genes: WP_001160192.1 or TY21A_RS04780
   MetaNetX MNXR69693

20. phosphatidylglycerol phosphate phosphatase (n-C14:0), EC 3.1.3.27
   H2O + Phosphatidylglycerophosphate (ditetradecanoyl, n-C14:0) => Phosphatidylglycerol (ditetradecanoyl, n-C14:0) + phosphate  (cytosol)
   Genes: (TY21A_RS12450 or WP_000154063.1) or (TY21A_RS08295 or WP_000948651.1)
   MetaNetX MNXR94243

21. myristoyl-cardiolipin synthase, EC 2.7.8.-
   2 Phosphatidylglycerol (ditetradecanoyl, n-C14:0) <=> cardiolipin (tetratetradecanoyl, n-C14:0) + Glycerol  (cytosol)
   Genes: TY21A_RS10605 or TY21A_RS08440
   MetaNetX MNXR94338

22. palmitoyl-cardiolipin synthase, EC 2.7.8.-
   2 Phosphatidylglycerol (dihexadecanoyl, n-C16:0) <=> cardiolipin (tetrahexadecanoyl, n-C16:0) + Glycerol  (cytosol)
   Genes: TY21A_RS08440 or TY21A_RS10605
   MetaNetX MNXR80553

23. stearoyl-cardiolipin synthase, EC 2.7.8.-
   2 Phosphatidylglycerol (dioctadecanoyl, n-C18:0) <=> cardiolipin (tetraoctadecanoyl, n-C18:0) + Glycerol  (cytosol)
   Genes: TY21A_RS08440 or TY21A_RS10605
   MetaNetX MNXR80555

24. anteisopentadecanoyl-cardiolipin synthase, EC 2.7.8.-
   2 Phosphatidylglycerol (12-methyl-tetradecanoyl, anteiso-C15) <=> cardiolipin (12-methyl-tetradecanoyl, anteiso-C15) + Glycerol  (cytosol)
   Genes: TY21A_RS08440 or TY21A_RS10605
   MetaNetX MNXR80560

25. anteisoheptadecanoyl-cardiolipin synthase, EC 2.7.8.-
   2 Phosphatidylglycerol (14-methyl-hexadecanoyl, anteiso-C17) <=> cardiolipin (14-methyl-hexadecanoyl, anteiso-C17) + Glycerol  (cytosol)
   Genes: TY21A_RS08440 or TY21A_RS10605
   MetaNetX MNXR80557

26. isotetradecanoyl-cardiolipin synthase, EC 2.7.8.-
   2 Phosphatidylglycerol (12-methyltridecanoyl, iso-C14) <=> cardiolipin (12-methyl-tridecanoyl, iso-C14) + Glycerol  (cytosol)
   Genes: TY21A_RS10605 or TY21A_RS08440
   MetaNetX MNXR80558

27. isopentadecanoyl-cardiolipin synthase, EC 2.7.8.-
   2 Phosphatidylglycerol (13-methyltetradecanoyl, iso-C15) <=> cardiolipin (13-methyl-tetradecanoyl, iso-C15) + Glycerol  (cytosol)
   Genes: TY21A_RS10605 or TY21A_RS08440
   MetaNetX MNXR80559

28. isohexadecanoyl-cardiolipin synthase, EC 2.7.8.-
   2 Phosphatidylglycerol (14-methylpentadecanoyl, iso-C16) <=> cardiolipin (14-methyl-pentadecanoyl, iso-C16) + Glycerol  (cytosol)
   Genes: TY21A_RS08440 or TY21A_RS10605
   MetaNetX MNXR80561

29. isoheptadecanoyl-cardiolipin synthase, EC 2.7.8.-
   2 Phosphatidylglycerol (15-methyl-hexadecanoyl, iso-C17) <=> cardiolipin (15-methyl-hexadecanoyl, iso-C17) + Glycerol  (cytosol)
   Genes: TY21A_RS10605 or TY21A_RS08440
   MetaNetX MNXR80556

30. Glycerol dehydratase, EC 4.2.1.30
   Glycerol => 3-Hydroxypropanal + H2O  (cytosol)
   Genes: WP_001256897.1
   MetaNetX MNXR70808

31. Glycerol dehydrogenase, EC 1.1.1.6
   Glycerol + NAD+ => glycerone + H+ + NADH  (cytosol)
   Genes: (WP_000374033.1 or TY21A_RS11585 or TY21A_RS17875) or (TY21A_RS17875 or TY21A_RS11585 or WP_000374033.1)
   MetaNetX MNXR69172

32. Glycerol hydro-lyase, EC 4.2.1.30
   Glycerol <=> H2O + (S)-lactaldehyde  (cytosol)
   Genes: WP_001256897.1
   MetaNetX MNXR73724

33. Glycerol Kinase, EC 2.7.1.30
   ATP + Glycerol => ADP + Glycerol 3-phosphate + H+  (cytosol)
   Genes: WP_000137244.1 or TY21A_RS17990
   Rhea 21647; KEGG R00847; MetaNetX MNXR100348

34. glycerol-3-phosphate acyltransferase (C12:0), EC 2.3.1.15
   Dodecanoyl-ACP (n-C12:0ACP) + Glycerol 3-phosphate => 1-acyl-sn-glycerol 3-phosphate(2-) + acyl carrier protein  (cytosol)
   Genes: (WP_001272784.1 or TY21A_RS21095) or (TY21A_RS08825 and TY21A_RS15910)
   MetaNetX MNXR55513

35. 1-tetradecanoyl-sn-glycerol 3-phosphate O-acyltransferase (n-C12:0), EC 2.3.1.51
   1-acyl-sn-glycerol 3-phosphate(2-) + Dodecanoyl-ACP (n-C12:0ACP) => acyl carrier protein + 1,2-didodecanoyl-sn-glycerol 3-phosphate  (cytosol)
   Genes: TY21A_RS15740 or WP_000965730.1
   MetaNetX MNXR68311

36. CDP-diacylglycerol synthetase (n-C12:0), EC 2.7.7.41
   CTP + H+ + 1,2-didodecanoyl-sn-glycerol 3-phosphate => CDP-1,2-didodecanoylglycerol + Diphosphate  (cytosol)
   Genes: WP_000922422.1 or TY21A_RS01120
   MetaNetX MNXR68647

37. CDP-Diacylglycerol pyrophostatase (n-C12:0), EC 3.6.1.26
   CDP-1,2-didodecanoylglycerol + H2O => CMP + 2 H+ + 1,2-didodecanoyl-sn-glycerol 3-phosphate  (cytosol)
   Genes: TY21A_RS18095 or WP_000750765.1
   MetaNetX MNXR68488

38. Phosphatidylglycerol synthase (n-C12:0), EC 2.7.8.5
   CDP-1,2-didodecanoylglycerol + Glycerol 3-phosphate => CMP + H+ + Phosphatidylglycerophosphate (didodecanoyl, n-C12:0)  (cytosol)
   Genes: WP_001160192.1 or TY21A_RS04780
   MetaNetX MNXR69692

39. phosphatidylglycerol phosphate phosphatase (n-C14:0), EC 3.1.3.27
   H2O + Phosphatidylglycerophosphate (didodecanoyl, n-C12:0) => Phosphatidylglycerol (didodecanoyl, n-C12:0) + phosphate  (cytosol)
   Genes: (TY21A_RS12450 or WP_000154063.1) or (WP_000948651.1 or TY21A_RS08295)
   MetaNetX MNXR69680

40. Phosphatidylserine syntase (n-C12:0), EC 2.7.8.8
   CDP-1,2-didodecanoylglycerol + L-serine => CMP + H+ + phosphatidylserine (didodecanoyl, n-C12:0)  (cytosol)
   Genes: TY21A_RS01300
   MetaNetX MNXR69812

41. Phosphatidylserine decarboxylase (n-C12:0), EC 4.1.1.65
   H+ + phosphatidylserine (didodecanoyl, n-C12:0) => CO2 + phosphatidylethanolamine (didodecanoyl, n-C12:0)  (cytosol)
   Genes: TY21A_RS22430
   MetaNetX MNXR84034

42. Lysophospholipase L1 (2-acylglycerophosphotidate, n-C12:0), EC 3.1.1.5
   1-acyl-sn-glycerol 3-phosphate(2-) + H2O => laurate + Glycerol 3-phosphate + H+  (cytosol)
   Genes: TY21A_RS16990 or WP_000487681.1
   MetaNetX MNXR3269

43. glycerol-3-phosphate acyltransferase (C14:0), EC 2.3.1.15
   Glycerol 3-phosphate + Myristoyl-ACP (n-C14:0ACP) => 1-tetradecanoyl-sn-glycerol 3-phosphate + acyl carrier protein  (cytosol)
   Genes: (WP_001272784.1 or TY21A_RS21095) or (TY21A_RS08825 and TY21A_RS15910)
   MetaNetX MNXR69065

44. 1-tetradecanoyl-sn-glycerol 3-phosphate O-acyltransferase (n-C14:0), EC 2.3.1.51
   1-tetradecanoyl-sn-glycerol 3-phosphate + Myristoyl-ACP (n-C14:0ACP) => acyl carrier protein + 1,2-ditetradecanoyl-sn-glycerol 3-phosphate  (cytosol)
   Genes: WP_000965730.1 or TY21A_RS15740
   MetaNetX MNXR81582

45. Lysophospholipase L1 (2-acylglycerophosphotidate, n-C14:0), EC 3.1.1.5
   1-tetradecanoyl-sn-glycerol 3-phosphate + H2O => Glycerol 3-phosphate + H+ + tetradecanoate (n-C14:0)  (cytosol)
   Genes: TY21A_RS16990 or WP_000487681.1
   MetaNetX MNXR3270

46. glycerol-3-phosphate acyltransferase (C14:1), EC 2.3.1.15
   Glycerol 3-phosphate + cis-tetradec-7-enoyl-[acyl-carrier protein] (n-C14:1) => 1-tetradec-7-enoyl-sn-glycerol 3-phosphate + acyl carrier protein  (cytosol)
   Genes: (TY21A_RS21095 or WP_001272784.1) or (TY21A_RS15910 and TY21A_RS08825)
   MetaNetX MNXR69066

47. 1-tetradec-7-enoyl-sn-glycerol 3-phosphate O-acyltransferase (n-C14:1), EC 2.3.1.51
   1-tetradec-7-enoyl-sn-glycerol 3-phosphate + cis-tetradec-7-enoyl-[acyl-carrier protein] (n-C14:1) => acyl carrier protein + 1,2-ditetradec-7-enoyl-sn-glycerol 3-phosphate  (cytosol)
   Genes: WP_000965730.1 or TY21A_RS15740
   MetaNetX MNXR68313

48. CDP-diacylglycerol synthetase (n-C14:1), EC 2.7.7.41
   CTP + H+ + 1,2-ditetradec-7-enoyl-sn-glycerol 3-phosphate => CDP-1,2-ditetradec-7-enoylglycerol + Diphosphate  (cytosol)
   Genes: TY21A_RS01120 or WP_000922422.1
   MetaNetX MNXR68649

49. CDP-Diacylglycerol pyrophostatase (n-C14:1), EC 3.6.1.26
   CDP-1,2-ditetradec-7-enoylglycerol + H2O => CMP + 2 H+ + 1,2-ditetradec-7-enoyl-sn-glycerol 3-phosphate  (cytosol)
   Genes: TY21A_RS18095 or WP_000750765.1
   MetaNetX MNXR68490

50. Phosphatidylglycerol synthase (n-C14:1), EC 2.7.8.5
   CDP-1,2-ditetradec-7-enoylglycerol + Glycerol 3-phosphate => CMP + H+ + Phosphatidylglycerophosphate (ditetradec-7-enoyl, n-C14:1)  (cytosol)
   Genes: WP_001160192.1 or TY21A_RS04780
   MetaNetX MNXR69694

51. phosphatidylglycerol phosphate phosphatase (n-C14:1), EC 3.1.3.27
   H2O + Phosphatidylglycerophosphate (ditetradec-7-enoyl, n-C14:1) => Phosphatidylglycerol (ditetradec-7-enoyl, n-C14:1) + phosphate  (cytosol)
   Genes: (WP_000154063.1 or TY21A_RS12450) or (WP_000948651.1 or TY21A_RS08295)
   MetaNetX MNXR94244

52. Phosphatidylserine syntase (n-C14:1), EC 2.7.8.8
   CDP-1,2-ditetradec-7-enoylglycerol + L-serine => CMP + H+ + phosphatidylserine (ditetradec-7-enoyl, n-C14:1)  (cytosol)
   Genes: TY21A_RS01300
   MetaNetX MNXR69814

53. Phosphatidylserine decarboxylase (n-C14:1), EC 4.1.1.65
   H+ + phosphatidylserine (ditetradec-7-enoyl, n-C14:1) => CO2 + phosphatidylethanolamine (ditetradec-7-enoyl, n-C14:1)  (cytosol)
   Genes: TY21A_RS22430
   MetaNetX MNXR94266

54. Lysophospholipase L1 (2-acylglycerophosphotidate, n-C14:1), EC 3.1.1.5
   1-tetradec-7-enoyl-sn-glycerol 3-phosphate + H2O => Glycerol 3-phosphate + H+ + tetradecenoate (n-C14:1)  (cytosol)
   Genes: TY21A_RS16990 or WP_000487681.1
   MetaNetX MNXR69333

55. glycerol-3-phosphate acyltransferase (C16:0), EC 2.3.1.15
   Glycerol 3-phosphate + Palmitoyl-ACP (n-C16:0ACP) => 1-hexadecanoyl-sn-glycerol 3-phosphate + acyl carrier protein  (cytosol)
   Genes: (WP_001272784.1 or TY21A_RS21095) or (TY21A_RS15910 and TY21A_RS08825)
   MetaNetX MNXR69067

56. palmitoyl-1-acylglycerol-3-phosphate O-acyltransferase, EC 2.3.1.51
   1-hexadecanoyl-sn-glycerol 3-phosphate + Palmitoyl-CoA (n-C16:0CoA) => CoA + 1,2-dihexadecanoyl-sn-glycerol 3-phosphate  (cytosol)
   Genes: WP_000965730.1 or TY21A_RS15740
   MetaNetX MNXR94332

57. CDP-diacylglycerol synthetase (n-C16:0), EC 2.7.7.41
   CTP + H+ + 1,2-dihexadecanoyl-sn-glycerol 3-phosphate => CDP-1,2-dihexadecanoylglycerol + Diphosphate  (cytosol)
   Genes: WP_000922422.1 or TY21A_RS01120
   MetaNetX MNXR82153

58. CDP-Diacylglycerol pyrophostatase (n-C16:0), EC 3.6.1.26
   CDP-1,2-dihexadecanoylglycerol + H2O => CMP + 2 H+ + 1,2-dihexadecanoyl-sn-glycerol 3-phosphate  (cytosol)
   Genes: TY21A_RS18095 or WP_000750765.1
   MetaNetX MNXR81885

59. Phosphatidylglycerol synthase (n-C16:0), EC 2.7.8.5
   CDP-1,2-dihexadecanoylglycerol + Glycerol 3-phosphate => CMP + H+ + Phosphatidylglycerophosphate (dihexadecanoyl, n-C16:0)  (cytosol)
   Genes: TY21A_RS04780 or WP_001160192.1
   MetaNetX MNXR69695

60. phosphatidylglycerol phosphate phosphatase (n-C16:0), EC 3.1.3.27
   H2O + Phosphatidylglycerophosphate (dihexadecanoyl, n-C16:0) => Phosphatidylglycerol (dihexadecanoyl, n-C16:0) + phosphate  (cytosol)
   Genes: (WP_000154063.1 or TY21A_RS12450) or (WP_000948651.1 or TY21A_RS08295)
   MetaNetX MNXR69683

61. Phosphatidylserine syntase (n-C16:0), EC 2.7.8.8
   CDP-1,2-dihexadecanoylglycerol + L-serine => CMP + H+ + phosphatidylserine (dihexadecanoyl, n-C16:0)  (cytosol)
   Genes: TY21A_RS01300
   MetaNetX MNXR69815

62. Phosphatidylserine decarboxylase (n-C16:0), EC 4.1.1.65
   H+ + phosphatidylserine (dihexadecanoyl, n-C16:0) => CO2 + phosphatidylethanolamine (dihexadecanoyl, n-C16:0)  (cytosol)
   Genes: TY21A_RS22430
   MetaNetX MNXR69804

63. 1-hexadecanoyl-sn-glycerol 3-phosphate O-acyltransferase (n-C16:0), EC 2.3.1.51
   1-hexadecanoyl-sn-glycerol 3-phosphate + Palmitoyl-ACP (n-C16:0ACP) => acyl carrier protein + 1,2-dihexadecanoyl-sn-glycerol 3-phosphate  (cytosol)
   Genes: WP_000965730.1 or TY21A_RS15740
   MetaNetX MNXR81583

64. Lysophospholipase L1 (2-acylglycerophosphotidate, n-C16:0), EC 3.1.1.5
   1-hexadecanoyl-sn-glycerol 3-phosphate + H2O => Glycerol 3-phosphate + H+ + Hexadecanoate (n-C16:0)  (cytosol)
   Genes: WP_000487681.1 or TY21A_RS16990
   MetaNetX MNXR69334

65. glycerol-3-phosphate acyltransferase (C16:1), EC 2.3.1.15
   Glycerol 3-phosphate + cis-hexadec-9-enoyl-[acyl-carrier protein] (n-C16:1) => 1-hexadec-9-enoyl-sn-glycerol 3-phosphate + acyl carrier protein  (cytosol)
   Genes: (TY21A_RS21095 or WP_001272784.1) or (TY21A_RS08825 and TY21A_RS15910)
   MetaNetX MNXR82925

66. 1-hexadec-7-enoyl-sn-glycerol 3-phosphate O-acyltransferase (n-C16:1), EC 2.3.1.51
   1-hexadec-9-enoyl-sn-glycerol 3-phosphate + cis-hexadec-9-enoyl-[acyl-carrier protein] (n-C16:1) => acyl carrier protein + 1,2-dihexadec-9-enoyl-sn-glycerol 3-phosphate  (cytosol)
   Genes: WP_000965730.1 or TY21A_RS15740
   MetaNetX MNXR81585

67. CDP-diacylglycerol synthetase (n-C16:1), EC 2.7.7.41
   CTP + H+ + 1,2-dihexadec-9-enoyl-sn-glycerol 3-phosphate => CDP-1,2-dihexadec-9-enoylglycerol + Diphosphate  (cytosol)
   Genes: WP_000922422.1 or TY21A_RS01120
   MetaNetX MNXR68652

68. CDP-Diacylglycerol pyrophostatase (n-C16:1), EC 3.6.1.26
   CDP-1,2-dihexadec-9-enoylglycerol + H2O => CMP + 2 H+ + 1,2-dihexadec-9-enoyl-sn-glycerol 3-phosphate  (cytosol)
   Genes: TY21A_RS18095 or WP_000750765.1
   MetaNetX MNXR68493

69. Phosphatidylglycerol synthase (n-C16:1), EC 2.7.8.5
   CDP-1,2-dihexadec-9-enoylglycerol + Glycerol 3-phosphate => CMP + H+ + Phosphatidylglycerophosphate (dihexadec-9-enoyl, n-C16:1)  (cytosol)
   Genes: TY21A_RS04780 or WP_001160192.1
   MetaNetX MNXR69697

70. phosphatidylglycerol phosphate phosphatase (n-C16:1), EC 3.1.3.27
   H2O + Phosphatidylglycerophosphate (dihexadec-9-enoyl, n-C16:1) => Phosphatidylglycerol (dihexadec-9-enoyl, n-C16:1) + phosphate  (cytosol)
   Genes: (TY21A_RS12450 or WP_000154063.1) or (WP_000948651.1 or TY21A_RS08295)
   MetaNetX MNXR69685

71. Phosphatidylserine syntase (n-C16:1), EC 2.7.8.8
   CDP-1,2-dihexadec-9-enoylglycerol + L-serine => CMP + H+ + phosphatidylserine (dihexadec-9-enoyl, n-C16:1)  (cytosol)
   Genes: TY21A_RS01300
   MetaNetX MNXR69816

72. Phosphatidylserine decarboxylase (n-C16:1), EC 4.1.1.65
   H+ + phosphatidylserine (dihexadec-9-enoyl, n-C16:1) => CO2 + phosphatidylethanolamine (dihexadec-9enoyl, n-C16:1)  (cytosol)
   Genes: TY21A_RS22430
   MetaNetX MNXR84036

73. Lysophospholipase L1 (2-acylglycerophosphotidate, n-C16:1), EC 3.1.1.5
   1-hexadec-9-enoyl-sn-glycerol 3-phosphate + H2O => Glycerol 3-phosphate + H+ + Hexadecenoate (n-C16:1)  (cytosol)
   Genes: TY21A_RS16990 or WP_000487681.1
   MetaNetX MNXR80380

74. glycerol-3-phosphate acyltransferase (C18:0), EC 2.3.1.15
   Glycerol 3-phosphate + Octadecanoyl-ACP (n-C18:0ACP) => 1-octadecanoyl-sn-glycerol 3-phosphate + acyl carrier protein  (cytosol)
   Genes: (WP_001272784.1 or TY21A_RS21095) or (TY21A_RS15910 and TY21A_RS08825)
   MetaNetX MNXR82926

75. stearoyl-1-acylglycerol-3-phosphate O-acyltransferase, EC 2.3.1.51
   1-octadecanoyl-sn-glycerol 3-phosphate + Stearoyl-CoA (n-C18:0CoA) => CoA + 1,2-dioctadecanoyl-sn-glycerol 3-phosphate  (cytosol)
   Genes: TY21A_RS15740 or WP_000965730.1
   MetaNetX MNXR94334

76. CDP-diacylglycerol synthetase (n-C18:0), EC 2.7.7.41
   CTP + H+ + 1,2-dioctadecanoyl-sn-glycerol 3-phosphate => CDP-1,2-dioctadecanoylglycerol + Diphosphate  (cytosol)
   Genes: TY21A_RS01120 or WP_000922422.1
   MetaNetX MNXR82154

77. CDP-Diacylglycerol pyrophostatase (n-C18:0), EC 3.6.1.26
   CDP-1,2-dioctadecanoylglycerol + H2O => CMP + 2 H+ + 1,2-dioctadecanoyl-sn-glycerol 3-phosphate  (cytosol)
   Genes: WP_000750765.1 or TY21A_RS18095
   MetaNetX MNXR81886

78. Phosphatidylglycerol synthase (n-C18:0), EC 2.7.8.5
   CDP-1,2-dioctadecanoylglycerol + Glycerol 3-phosphate => CMP + H+ + Phosphatidylglycerophosphate (dioctadecanoyl, n-C18:0)  (cytosol)
   Genes: TY21A_RS04780 or WP_001160192.1
   MetaNetX MNXR69698

79. phosphatidylglycerol phosphate phosphatase (n-C18:0), EC 3.1.3.27
   H2O + Phosphatidylglycerophosphate (dioctadecanoyl, n-C18:0) => Phosphatidylglycerol (dioctadecanoyl, n-C18:0) + phosphate  (cytosol)
   Genes: (WP_000154063.1 or TY21A_RS12450) or (WP_000948651.1 or TY21A_RS08295)
   MetaNetX MNXR69686

80. Phosphatidylserine syntase (n-C18:0), EC 2.7.8.8
   CDP-1,2-dioctadecanoylglycerol + L-serine => CMP + H+ + phosphatidylserine (dioctadecanoyl, n-C18:0)  (cytosol)
   Genes: TY21A_RS01300
   MetaNetX MNXR69817

81. Phosphatidylserine decarboxylase (n-C18:0), EC 4.1.1.65
   H+ + phosphatidylserine (dioctadecanoyl, n-C18:0) => CO2 + phosphatidylethanolamine (dioctadecanoyl, n-C18:0)  (cytosol)
   Genes: TY21A_RS22430
   MetaNetX MNXR69806

82. 1-octadecanoyl-sn-glycerol 3-phosphate O-acyltransferase (n-C18:0), EC 2.3.1.51
   1-octadecanoyl-sn-glycerol 3-phosphate + Octadecanoyl-ACP (n-C18:0ACP) => acyl carrier protein + 1,2-dioctadecanoyl-sn-glycerol 3-phosphate  (cytosol)
   Genes: TY21A_RS15740 or WP_000965730.1
   MetaNetX MNXR81586

83. Lysophospholipase L1 (2-acylglycerophosphotidate, n-C18:0), EC 3.1.1.5
   1-octadecanoyl-sn-glycerol 3-phosphate + H2O => Glycerol 3-phosphate + H+ + octadecanoate (n-C18:0)  (cytosol)
   Genes: TY21A_RS16990 or WP_000487681.1
   MetaNetX MNXR69336

84. glycerol-3-phosphate acyltransferase (C18:1), EC 2.3.1.15
   Glycerol 3-phosphate + cis-octadec-11-enoyl-[acyl-carrier protein] (n-C18:1) => 1-octadec-11-enoyl-sn-glycerol 3-phosphate + acyl carrier protein  (cytosol)
   Genes: (TY21A_RS21095 or WP_001272784.1) or (TY21A_RS08825 and TY21A_RS15910)
   MetaNetX MNXR82928

85. 1-octadec-7-enoyl-sn-glycerol 3-phosphate O-acyltransferase (n-C18:1), EC 2.3.1.51
   1-octadec-11-enoyl-sn-glycerol 3-phosphate + cis-octadec-11-enoyl-[acyl-carrier protein] (n-C18:1) => acyl carrier protein + 1,2-dioctadec-11-enoyl-sn-glycerol 3-phosphate  (cytosol)
   Genes: WP_000965730.1 or TY21A_RS15740
   MetaNetX MNXR81588

86. CDP-diacylglycerol synthetase (n-C18:1), EC 2.7.7.41
   CTP + H+ + 1,2-dioctadec-11-enoyl-sn-glycerol 3-phosphate => CDP-1,2-dioctadec-11-enoylglycerol + Diphosphate  (cytosol)
   Genes: WP_000922422.1 or TY21A_RS01120
   MetaNetX MNXR68654

87. CDP-Diacylglycerol pyrophostatase (n-C18:1), EC 3.6.1.26
   CDP-1,2-dioctadec-11-enoylglycerol + H2O => CMP + 2 H+ + 1,2-dioctadec-11-enoyl-sn-glycerol 3-phosphate  (cytosol)
   Genes: TY21A_RS18095 or WP_000750765.1
   MetaNetX MNXR68495

88. Phosphatidylglycerol synthase (n-C18:1), EC 2.7.8.5
   CDP-1,2-dioctadec-11-enoylglycerol + Glycerol 3-phosphate => CMP + H+ + Phosphatidylglycerophosphate (dioctadec-11-enoyl, n-C18:1)  (cytosol)
   Genes: WP_001160192.1 or TY21A_RS04780
   MetaNetX MNXR69699

89. phosphatidylglycerol phosphate phosphatase (n-C18:1), EC 3.1.3.27
   H2O + Phosphatidylglycerophosphate (dioctadec-11-enoyl, n-C18:1) => Phosphatidylglycerol (dioctadec-11-enoyl, n-C18:1) + phosphate  (cytosol)
   Genes: (WP_000154063.1 or TY21A_RS12450) or (WP_000948651.1 or TY21A_RS08295)
   MetaNetX MNXR69687

90. Phosphatidylserine syntase (n-C18:1), EC 2.7.8.8
   CDP-1,2-dioctadec-11-enoylglycerol + L-serine => CMP + H+ + phosphatidylserine (dioctadec-11-enoyl, n-C18:1)  (cytosol)
   Genes: TY21A_RS01300
   MetaNetX MNXR69818

91. Phosphatidylserine decarboxylase (n-C18:1), EC 4.1.1.65
   H+ + phosphatidylserine (dioctadec-11-enoyl, n-C18:1) => CO2 + phosphatidylethanolamine (dioctadec-11-enoyl, n-C18:1)  (cytosol)
   Genes: TY21A_RS22430
   MetaNetX MNXR69807

92. Lysophospholipase L1 (2-acylglycerophosphotidate, n-C18:1), EC 3.1.1.5
   1-octadec-11-enoyl-sn-glycerol 3-phosphate + H2O => Glycerol 3-phosphate + H+ + octadecenoate (n-C18:1)  (cytosol)
   Genes: WP_000487681.1 or TY21A_RS16990
   MetaNetX MNXR69337

93. anteisopentadecanoyl-glycerol-3-phosphate O-acyltransferase, EC 2.3.1.15
   fa4coa,Anteiso-C15:0 CoA Anteisopentadecanoyl-CoA + Glycerol 3-phosphate + H+ => 1-anteisopentadecanoyl-sn-glycerol 3-phosphate (12-methyl-tetradecanoyl, anteiso-C15) + CoA  (cytosol)
   Genes: (WP_001272784.1 or TY21A_RS21095) or (TY21A_RS08825 and TY21A_RS15910)
   MetaNetX MNXR28666

94. anteisopentadecanoyl-1-acylglycerol-3-phosphate O-acyltransferase, EC 2.3.1.51
   1-anteisopentadecanoyl-sn-glycerol 3-phosphate (12-methyl-tetradecanoyl, anteiso-C15) + fa4coa,Anteiso-C15:0 CoA Anteisopentadecanoyl-CoA => CoA + H+ + 1,2-dianteisopentadecanoyl-sn-glycerol 3-phosphate (12-methyl-tetradecanoyl, anteiso-C15)  (cytosol)
   Genes: WP_000965730.1 or TY21A_RS15740
   MetaNetX MNXR28675

95. anteisopentadecanoyl-phosphatidate cytidylyltransferase, EC 2.7.7.41
   CTP + H+ + 1,2-dianteisopentadecanoyl-sn-glycerol 3-phosphate (12-methyl-tetradecanoyl, anteiso-C15) => CDP-1,2-dianteisopentadecanoylglycerol (12-methyl-tetradecanoyl, anteiso-C15) + Diphosphate  (cytosol)
   Genes: WP_000922422.1 or TY21A_RS01120
   MetaNetX MNXR80505

96. anteisopentadecanoyl-CDPdiacylglycerolsn-glycerol-3-phosphate 3-phosphatidyltransferase, EC 2.7.8.5
   CDP-1,2-dianteisopentadecanoylglycerol (12-methyl-tetradecanoyl, anteiso-C15) + Glycerol 3-phosphate => CMP + H+ + Phosphatidylglycerophosphate (12-methyl-tetradecanoyl, anteiso-C15)  (cytosol)
   Genes: WP_001160192.1 or TY21A_RS04780
   MetaNetX MNXR28720

97. anteisopentadecanoyl-Phosphatidylglycerophosphate phosphohydrolase, EC 3.1.3.27
   H2O + Phosphatidylglycerophosphate (12-methyl-tetradecanoyl, anteiso-C15) => Phosphatidylglycerol (12-methyl-tetradecanoyl, anteiso-C15) + phosphate  (cytosol)
   Genes: (TY21A_RS12450 or WP_000154063.1) or (TY21A_RS08295 or WP_000948651.1)
   MetaNetX MNXR28726

98. anteisopentadecanoyl-CDPdiacylglycerol-serine O-phosphatidyltransferase, EC 2.7.8.8
   CDP-1,2-dianteisopentadecanoylglycerol (12-methyl-tetradecanoyl, anteiso-C15) + L-serine => CMP + H+ + Phosphatidylserine (12-methyl-tetradecanoyl, anteiso-C15)  (cytosol)
   Genes: TY21A_RS01300
   MetaNetX MNXR28687

99. anteisopentadecanoyl-phosphatidylserine decarboxylase, EC 4.1.1.65
   H+ + Phosphatidylserine (12-methyl-tetradecanoyl, anteiso-C15) => CO2 + Phosphatidylethanolamine (12-methyl-tetradecanoyl, anteiso-C15)  (cytosol)
   Genes: TY21A_RS22430
   MetaNetX MNXR28693

100. anteisoheptadecanoyl-glycerol-3-phosphate O-acyltransferase, EC 2.3.1.15
   fa12coa,Anteiso-C17:0 CoA Anteisoheptadecanoyl-CoA + Glycerol 3-phosphate => 1-anteisoheptadecanoyl-sn-glycerol 3-phosphate (14-methyl-hexadecanoyl, anteiso-C17) + CoA  (cytosol)
   Genes: (WP_001272784.1 or TY21A_RS21095) or (TY21A_RS15910 and TY21A_RS08825)
   MetaNetX MNXR28663

101. anteisoheptadecanoyl-1-acylglycerol-3-phosphate O-acyltransferase, EC 2.3.1.51
   1-anteisoheptadecanoyl-sn-glycerol 3-phosphate (14-methyl-hexadecanoyl, anteiso-C17) + fa12coa,Anteiso-C17:0 CoA Anteisoheptadecanoyl-CoA => CoA + 1,2-dianteisoheptadecanoyl-sn-glycerol 3-phosphate (14-methyl-hexadecanoyl, anteiso-C17)  (cytosol)
   Genes: TY21A_RS15740 or WP_000965730.1
   MetaNetX MNXR28671

102. anteisoheptadecanoyl-phosphatidate cytidylyltransferase, EC 2.7.7.41
   CTP + H+ + 1,2-dianteisoheptadecanoyl-sn-glycerol 3-phosphate (14-methyl-hexadecanoyl, anteiso-C17) => CDP-1,2-dianteisoheptadecanoylglycerol (14-methyl-hexadecanoyl, anteiso-C17) + Diphosphate  (cytosol)
   Genes: WP_000922422.1 or TY21A_RS01120
   MetaNetX MNXR80502

103. anteisoheptadecanoyl-CDPdiacylglycerolsn-glycerol-3-phosphate 3-phosphatidyltransferase, EC 2.7.8.5
   CDP-1,2-dianteisoheptadecanoylglycerol (14-methyl-hexadecanoyl, anteiso-C17) + Glycerol 3-phosphate => CMP + H+ + Phosphatidylglycerophosphate (14-methyl-hexadecanoyl, anteiso-C17)  (cytosol)
   Genes: WP_001160192.1 or TY21A_RS04780
   MetaNetX MNXR28717

104. anteisoheptadecanoyl-Phosphatidylglycerophosphate phosphohydrolase, EC 3.1.3.27
   H2O + Phosphatidylglycerophosphate (14-methyl-hexadecanoyl, anteiso-C17) => Phosphatidylglycerol (14-methyl-hexadecanoyl, anteiso-C17) + phosphate  (cytosol)
   Genes: (TY21A_RS12450 or WP_000154063.1) or (TY21A_RS08295 or WP_000948651.1)
   MetaNetX MNXR28723

105. anteisoheptadecanoyl-CDPdiacylglycerol-serine O-phosphatidyltransferase, EC 2.7.8.8
   CDP-1,2-dianteisoheptadecanoylglycerol (14-methyl-hexadecanoyl, anteiso-C17) + L-serine => CMP + H+ + Phosphatidylserine (14-methyl-hexadecanoyl, anteiso-C17)  (cytosol)
   Genes: TY21A_RS01300
   MetaNetX MNXR28684

Subsystem: Glycerophospholipid metabolism